One subsystem of EMBL GEMs Serratia fonticola DSM 4576, a genome-scale metabolic model of Serratia fonticola DSM 4576: 14 reactions and 30 genes.
The model file names no subsystems; reactions are grouped by the subsystem or pathway that their identifiers have in BiGG, VMH, KEGG or MetaCyc, so a group may be only a fragment of its pathway.

1. Alanyl aminopeptidase (cys-gly), EC 3.4.13.18
   Cys-Gly + H2O => L-Cysteine + Glycine  (cytosol)
   Genes: pepD or pepB or WN53_RS00785 or pepN or pepA

2. Cysteine Desulfhydrase, EC 4.4.1.8
   L-Cysteine + H2O => Hydrogen sulfide + Ammonium + Pyruvate  (cytosol)
   Genes: metC or WN53_RS23805

3. Cysteine synthase, EC 2.5.1.65
   O-Acetyl-L-serine + Hydrogen sulfide => Acetate + L-Cysteine + H+  (cytosol)
   Genes: WN53_RS14350 or cysM or cysK

4. Cysteine desulfurase
   L-Cysteine => L-Alanine + Sulfur  (cytosol)
   Genes: WN53_RS00785

5. Cysteine transaminase, EC 2.6.1.3
   2-Oxoglutarate + L-Cysteine <=> L-Glutamate + Mercaptopyruvate  (cytosol)
   Genes: WN53_RS18200

6. D-cysteine desulfhydrase, EC 4.4.1.15
   D-Cysteine + H2O => Hydrogen sulfide + Ammonium + Pyruvate  (cytosol)
   Genes: fliZ or WN53_RS23805

7. Sulfate adenyltransferase, EC 2.7.7.4
   ATP + GTP + H2O + Sulfate => Adenosine 5'-phosphosulfate + GDP + Phosphate + Diphosphate  (cytosol)
   Genes: tuf or (cysD and cysN)

8. Adenylyl-sulfate kinase, EC 2.7.1.25
   Adenosine 5'-phosphosulfate + ATP => ADP + H+ + 3'-Phosphoadenylyl sulfate  (cytosol)
   Genes: wzc or WP_037412845.1

9. Phosphoadenylyl-sulfate reductase (thioredoxin), EC 1.8.4.8
   3'-Phosphoadenylyl sulfate + Reduced thioredoxin => 2 H+ + Adenosine 3',5'-bisphosphate + Sulfite + Oxidized thioredoxin  (cytosol)
   Genes: trxA or trxC or cysH or (trxA and cysH) or (trxC and cysH)

10. 3',5'-bisphosphate nucleotidase, EC 3.1.3.7
   H2O + Adenosine 3',5'-bisphosphate => AMP + Phosphate  (cytosol)
   Genes: cysQ

11. Sulfite reductase  NADPH2, EC 1.8.1.2
   5 H+ + 3 NADPH + Sulfite => 3 H2O + Hydrogen sulfide + 3 NADP+  (cytosol)
   Genes: mioC or (cysJ and cysI)

12. Phosphoadenylyl-sulfate reductase (glutaredoxin), EC 1.8.4.8
   Glutaredoxin (reduced) + 3'-Phosphoadenylyl sulfate => Glutaredoxin (oxidized) + 2 H+ + Adenosine 3',5'-bisphosphate + Sulfite  (cytosol)
   Genes: WP_021178095.1 or WN53_RS17510 or grxC or cysH or (WP_021178095.1 and cysH) or (WN53_RS17510 and cysH) or (grxC and cysH) or (cysH and grxB)

13. Serine O-acetyltransferase, EC 2.3.1.30
   Acetyl-CoA + L-Serine <=> O-Acetyl-L-serine + CoA  (cytosol)
   Genes: cysE

14. O-acetyl-L-serine sulfhydrylase, EC 2.5.1.47
   O-Acetyl-L-serine + Thiosulfate => Acetate + S-Sulfo-L-cysteine  (cytosol)
   Genes: cysM or fliI

Genes: wzc, WP_037412845.1, pepD, pepB, WN53_RS00785, pepN, pepA, cysQ, fliZ, WN53_RS23805, metC, WN53_RS14350, cysM, cysK, WN53_RS18200, trxA, trxC, cysH, WP_021178095.1, WN53_RS17510, grxC, grxB, tuf, cysD, cysN, cysE, fliI, mioC, cysJ, cysI

Subsystem: Cysteine Metabolism